Pathway: Phenylalanine, tyrosine and tryptophan biosynthesis - Rhodoferax sp. AJA081-3
KEGG pathway rhoa00400
Organism: Rhodoferax sp. AJA081-3 (Prokaryotes > Bacteria > Betaproteobacteria > Rhodoferax)
Projected from a reference pathway through KEGG orthologs, so not all of it need apply to this organism.
Class: Metabolism > Amino acid metabolism

[Shikimate pathway, phosphoenolpyruvate + erythrose-4P => chorismate (module M00022, complete in this genome)]
(1) Phosphoenolpyruvate + D-Erythrose 4-phosphate => 2-Dehydro-3-deoxy-D-arabino-heptonate 7-phosphate. Phosphoenolpyruvate + D-Erythrose 4-phosphate + H2O <=> 2-Dehydro-3-deoxy-D-arabino-heptonate 7-phosphate + Orthophosphate (R01826, EC 2.5.1.54). Catalysed by 3-deoxy-7-phosphoheptulonate synthase: HZ993_14840, HZ993_19155, HZ993_22195.
(2) 2-Dehydro-3-deoxy-D-arabino-heptonate 7-phosphate => 3-Dehydroquinate. 2-Dehydro-3-deoxy-D-arabino-heptonate 7-phosphate <=> 3-Dehydroquinate + Orthophosphate (R03083, EC 4.2.3.4). Catalysed by 3-dehydroquinate synthase: aroB (HZ993_20795).
(3) 3-Dehydroquinate <=> 3-Dehydroshikimate. 3-Dehydroquinate <=> 3-Dehydroshikimate + H2O (R03084, EC 4.2.1.10). Catalysed by 3-dehydroquinate dehydratase II: aroQ (HZ993_00765).
(4) 3-Dehydroshikimate <=> Shikimate. Shikimate + NADP+ <=> 3-Dehydroshikimate + NADPH + H+ (R02413, EC 1.1.1.25). Catalysed by shikimate dehydrogenase: HZ993_06510.
(5) Shikimate => Shikimate 3-phosphate. ATP + Shikimate <=> ADP + Shikimate 3-phosphate (R02412, EC 2.7.1.71). Catalysed by shikimate kinase: HZ993_20790.
(6) Shikimate 3-phosphate <=> 5-O-(1-Carboxyvinyl)-3-phosphoshikimate. Phosphoenolpyruvate + Shikimate 3-phosphate <=> Orthophosphate + 5-O-(1-Carboxyvinyl)-3-phosphoshikimate (R03460, EC 2.5.1.19). Catalysed by 3-phosphoshikimate 1-carboxyvinyltransferase: HZ993_07620.
(7) 5-O-(1-Carboxyvinyl)-3-phosphoshikimate => Chorismate. 5-O-(1-Carboxyvinyl)-3-phosphoshikimate <=> Chorismate + Orthophosphate (R01714, EC 4.2.3.5). Catalysed by chorismate synthase: aroC (HZ993_00760).

[Tryptophan biosynthesis, chorismate => tryptophan (module M00023, complete in this genome)]
(1) Chorismate => Anthranilate. Chorismate + Ammonia <=> Anthranilate + Pyruvate + H2O (R00985, EC 4.1.3.27). Catalysed by anthranilate synthase component I: HZ993_11420; anthranilate synthase component II: HZ993_11410. Alternatively: Chorismate + L-Glutamine <=> Anthranilate + Pyruvate + L-Glutamate (R00986, EC 4.1.3.27). Catalysed by anthranilate synthase component I: HZ993_11420; anthranilate synthase component II: HZ993_11410.
(2) Anthranilate <=> N-(5-Phospho-D-ribosyl)anthranilate. N-(5-Phospho-D-ribosyl)anthranilate + Diphosphate <=> Anthranilate + 5-Phospho-alpha-D-ribose 1-diphosphate (R01073, EC 2.4.2.18). Catalysed by anthranilate phosphoribosyltransferase: trpD (HZ993_11395).
(3) N-(5-Phospho-D-ribosyl)anthranilate <=> 1-(2-Carboxyphenylamino)-1-deoxy-D-ribulose 5-phosphate (R03509, EC 5.3.1.24). Catalysed by phosphoribosylanthranilate isomerase: HZ993_08055.
(4) 1-(2-Carboxyphenylamino)-1-deoxy-D-ribulose 5-phosphate <=> Indoleglycerol phosphate. 1-(2-Carboxyphenylamino)-1-deoxy-D-ribulose 5-phosphate <=> Indoleglycerol phosphate + CO2 + H2O (R03508, EC 4.1.1.48). Catalysed by indole-3-glycerol phosphate synthase: trpC (HZ993_11390).
(5) Indoleglycerol phosphate <=> L-Tryptophan. L-Serine + Indoleglycerol phosphate <=> L-Tryptophan + D-Glyceraldehyde 3-phosphate + H2O (R02722, EC 4.2.1.20). Catalysed by tryptophan synthase alpha chain: HZ993_08065; tryptophan synthase beta chain: trpB (HZ993_08060).

[Phenylalanine biosynthesis, chorismate => phenylpyruvate => phenylalanine (module M00024, complete in this genome)]
(1) Chorismate <=> Prephenate (R01715, EC 5.4.99.5). Catalysed by chorismate mutase / prephenate dehydratase: pheA (HZ993_07610).
(2) Prephenate => Phenylpyruvate. Prephenate <=> Phenylpyruvate + H2O + CO2 (R01373, EC 4.2.1.51). Catalysed by chorismate mutase / prephenate dehydratase: pheA.
(3) Phenylpyruvate <=> L-Phenylalanine. L-Phenylalanine + 2-Oxoglutarate <=> Phenylpyruvate + L-Glutamate (R00694, EC 2.6.1.57, 2.6.1.9). Catalysed by histidinol-phosphate aminotransferase: HZ993_20915; aromatic-amino-acid transaminase: HZ993_04710, HZ993_22385.

[Tyrosine biosynthesis, chorismate => HPP => tyrosine (module M00025, complete in this genome)]
(1) Chorismate <=> Prephenate. Reaction R01715 (pheA), as in step 1 of module M00024.
(2) Prephenate <=> 3-(4-Hydroxyphenyl)pyruvate. Prephenate + NAD+ <=> 3-(4-Hydroxyphenyl)pyruvate + CO2 + NADH + H+ (R01728, EC 1.3.1.12). Catalysed by prephenate dehydrogenase: HZ993_07615.
(3) 3-(4-Hydroxyphenyl)pyruvate <=> L-Tyrosine. L-Tyrosine + 2-Oxoglutarate <=> 3-(4-Hydroxyphenyl)pyruvate + L-Glutamate (R00734, EC 2.6.1.57, 2.6.1.9). Catalysed by histidinol-phosphate aminotransferase: HZ993_20915; aromatic-amino-acid transaminase: HZ993_04710, HZ993_22385.

[Further reactions]
- Prephenate => L-Arogenate. Oxaloacetate + L-Arogenate <=> L-Aspartate + Prephenate (R01731, EC 2.6.1.57). Catalysed by aromatic-amino-acid transaminase: HZ993_04710, HZ993_22385.
- L-Arogenate => L-Phenylalanine. L-Arogenate <=> L-Phenylalanine + H2O + CO2 (R00691, EC 4.2.1.51). Catalysed by chorismate mutase / prephenate dehydratase: pheA.
- Indoleglycerol phosphate <=> Indole. Indoleglycerol phosphate <=> Indole + D-Glyceraldehyde 3-phosphate (R02340, EC 4.2.1.20). Catalysed by tryptophan synthase alpha chain: HZ993_08065; tryptophan synthase beta chain: trpB.
- Indole => L-Tryptophan. L-Serine + Indole <=> L-Tryptophan + H2O (R00674, EC 4.2.1.20). Catalysed by tryptophan synthase alpha chain: HZ993_08065; tryptophan synthase beta chain: trpB.
- L-Phenylalanine => L-Tyrosine. Tetrahydrobiopterin + L-Phenylalanine + Oxygen <=> Dihydrobiopterin + L-Tyrosine + H2O (R01795, EC 1.14.16.1). Catalysed by phenylalanine-4-hydroxylase: HZ993_02855.

[Modules complete in this genome]
- Shikimate pathway, phosphoenolpyruvate + erythrose-4P => chorismate (M00022)
- Tryptophan biosynthesis, chorismate => tryptophan (M00023)
- Phenylalanine biosynthesis, chorismate => phenylpyruvate => phenylalanine (M00024)
- Tyrosine biosynthesis, chorismate => HPP => tyrosine (M00025)
